A KEGG organism pathway
Organism: Mycoplasmoides pneumoniae M129-B7 (Prokaryotes > Bacteria > Mycoplasmatota > Mycoplasmoides)
Derived from the reference map by orthology, which does not show that the pathway is active here.

## Reactions
* Dihydrofolate <=> Tetrahydrofolate. Tetrahydrofolate + NAD+ <=> Dihydrofolate + NADH + H+ (R00936, EC 1.5.1.3). Catalysed by dihydrofolate reductase: C985_0327.
* Dihydrofolate <=> Tetrahydrofolate. Tetrahydrofolate + NADP+ <=> Dihydrofolate + NADPH + H+ (R00939, EC 1.5.1.3). Catalysed by dihydrofolate reductase: C985_0327.
* Dihydrofolate <=> Folate. Dihydrofolate + NAD+ <=> Folate + NADH + H+ (R02235, EC 1.5.1.3). Catalysed by dihydrofolate reductase: C985_0327.
* Folate => Tetrahydrofolate. Tetrahydrofolate + 2 NAD+ <=> Folate + 2 NADH + 2 H+ (R00937, EC 1.5.1.3). Catalysed by dihydrofolate reductase: C985_0327.
* Folate => Tetrahydrofolate. Tetrahydrofolate + 2 NADP+ <=> Folate + 2 NADPH + 2 H+ (R00940, EC 1.5.1.3). Catalysed by dihydrofolate reductase: C985_0327.
* Dihydrofolate <=> Folate. Dihydrofolate + NADP+ <=> Folate + NADPH + H+ (R02236, EC 1.5.1.3). Catalysed by dihydrofolate reductase: C985_0327.
* 7,8-Dihydrobiopterin => Tetrahydrobiopterin. Tetrahydrobiopterin + NADP+ <=> 7,8-Dihydrobiopterin + NADPH + H+ (R11765, EC 1.5.1.3). Catalysed by dihydrofolate reductase: C985_0327.

The pathway described above: Folate biosynthesis - Mycoplasmoides pneumoniae M129-B7
KEGG pathway mpb00790
Class: Metabolism > Metabolism of cofactors and vitamins
